One subsystem of Path2Models BMID000000140408, a genome-scale metabolic model of Salmonella enterica subsp. enterica serovar Paratyphi B: 14 reactions and 12 genes.
The model assigns no subsystems; reactions are grouped by the KEGG pathway of their KEGG reaction, so a group may be only a fragment of its pathway. Arrows are two-way because the pipeline did not curate directions.

reaction | equation | compartment | EC | gene rule | PMID
D-alanine:D-alanine ligase (ADP-forming) | ATP(3-) + 2 D-alanine ⇌ adenosine 5'-(trihydrogen diphosphate) + phosphate + D-alanyl-D-alanine + protium(1+) | intracellular | 6.3.2.4 | spq:SPAB_00164 or spq:SPAB_03212 | 9847135
UDP-N-acetylmuramoyl-L-alanyl-D-glutamyl-meso-2,6-diaminoheptanedioate:D-alanyl-D-alanine ligase(ADP-forming) | ATP(3-) + UDP-N-acetylmuramoyl-L-alanyl-D-gamma-glutamyl-meso-2,6-diaminoheptanedioate + D-alanyl-D-alanine ⇌ adenosine 5'-(trihydrogen diphosphate) + phosphate + UDP-N-acetylmuramoyl-L-alanyl-D-glutamyl-6-carboxy-L-lysyl-D-alanyl-D-alanine + protium(1+) | intracellular | 6.3.2.10 | spq:SPAB_00158 | 9847135
UDP-N-acetylmuramoyl-L-alanyl-D-glutamate:(L)-meso-2,6-diaminoheptanedioate gamma-ligase (ADP-forming) | ATP(3-) + UDP-N-acetylmuramoyl-L-alanyl-D-glutamate + (2R,6S)-2,6-diaminoheptanedioate ⇌ adenosine 5'-(trihydrogen diphosphate) + phosphate + UDP-N-acetylmuramoyl-L-alanyl-D-gamma-glutamyl-meso-2,6-diaminoheptanedioate + protium(1+) | intracellular | 6.3.2.13 | spq:SPAB_00157 | 9847135
UDP-N-acetylmuramate:L-alanine ligase (ADP-forming) | ATP(3-) + uridine 5'-(3-{2-acetylamino-3-O-[(R)-1-carboxylatoethyl]-2-deoxy-D-glucopyranosyl} diphosphate) + L-alanine ⇌ adenosine 5'-(trihydrogen diphosphate) + phosphate + UDP-N-acetylmuramoyl-L-alanine + protium(1+) | intracellular | 6.3.2.8 | spq:SPAB_00163 | 9847135
UDP-N-acetylmuramoyl-L-alanine:D-glutamate ligase(ADP-forming) | ATP(3-) + UDP-N-acetylmuramoyl-L-alanine + D-glutamate ⇌ adenosine 5'-(trihydrogen diphosphate) + phosphate + UDP-N-acetylmuramoyl-L-alanyl-D-glutamate + protium(1+) | intracellular | 6.3.2.9 | spq:SPAB_00160 | 9847135
UDP-N-acetylmuramoyl-L-alanyl-D-glutamyl-L-lysine:alanyl-D-alanine ligase (ADP-forming) | ATP(3-) + UDP-N-acetylmuramoyl-L-alanyl-gamma-D-glutamyl-L-lysine + D-alanyl-D-alanine ⇌ adenosine 5'-(trihydrogen diphosphate) + phosphate + uridine 5'-(3-{2-acetamido-3-O-[(2R,5R,8S,16S)-8-(4-azaniumylbutyl)-2,13-dicarboxylato-5,16-dimethyl-4,7,10,15,18-pentaoxo-3,6,9,14,17-pentaazaicosan-19-yl]-2-deoxy-D-glucopyranosyl} diphosphate) + protium(1+) | intracellular | 6.3.2.10 | spq:SPAB_00158 | 9847135
UDPMurAc(oyl-L-Ala-D-gamma-Glu-L-Lys-D-Ala-D-Ala):undecaprenyl-phosphate phospho-N-acetylmuramoyl-pentapeptide-transferase | uridine 5'-(3-{2-acetamido-3-O-[(2R,5R,8S,16S)-8-(4-azaniumylbutyl)-2,13-dicarboxylato-5,16-dimethyl-4,7,10,15,18-pentaoxo-3,6,9,14,17-pentaazaicosan-19-yl]-2-deoxy-D-glucopyranosyl} diphosphate) + ditrans,octacis-undecaprenyl phosphate ⇌ 5'-O-phosphonatouridine + N-[(4R)-4-({N-[(2R)-2-{[(2R,3R,4R,5S,6R)-3-acetamido-5-hydroxy-6-(hydroxymethyl)-2-({[({[(2Z,6Z,10Z,14Z,18Z,22Z,26Z,30Z,34E,38E)-3,7,11,15,19,23,27,31,35,39,43-undecamethyltetratetraconta-2,6,10,14,18,22,26,30,34,38,42-undecaen-1-yl]oxy}phosphinato)oxy]phosphinato}oxy)tetrahydro-2H-pyran-4-yl]oxy}propanoyl]-L-alanyl}amino)-4-carboxylatobutanoyl]-6-azaniumyl-L-norleucyl-N-[(1R)-1-carboxylatoethyl]-D-alaninamide | intracellular | 2.7.8.13 | spq:SPAB_00159 | 9847135
UDP-N-acetylmuramoyl-L-alanyl-gamma-D-glutamyl-meso-2,6-diaminopimeloyl-D-alanyl-D-alanine:undecaprenyl-phosphate phospho-N-acetylmuramoyl-pentapeptide-transferase | UDP-N-acetylmuramoyl-L-alanyl-D-glutamyl-6-carboxy-L-lysyl-D-alanyl-D-alanine + ditrans,octacis-undecaprenyl phosphate + 4 protium(1+) ⇌ 5'-O-phosphonatouridine + Undecaprenyl-diphospho-N-acetylmuramoyl-L-alanyl-D-glutamyl-meso-2,6-diaminopimeloyl-D-alanyl-D-alanine | intracellular | 2.7.8.13 | spq:SPAB_00159 | 9847135
UDP-N-acetyl-D-glucosamine:undecaprenyl-diphospho-N-acetylmuramoyl-L-alanyl-gamma-D-glutamyl-meso-2,6-diaminopimeloyl-D-alanyl-D-alanine 4-beta-N-acetylglucosaminlytransferase | Undecaprenyl-diphospho-N-acetylmuramoyl-L-alanyl-D-glutamyl-meso-2,6-diaminopimeloyl-D-alanyl-D-alanine + uridine 5'-[3-(acetamido-2-deoxy-alpha-D-glucopyranosyl) diphosphate] ⇌ N-acetylmuramoyl-L-alanyl-D-glutamyl-meso-2,6-diaminopimelyl-D-alanyl-D-alanine-diphosphoundecaprenyl-N-acetylglucosamine + uridine 5'-(trihydrogen diphosphate) + 4 protium(1+) | intracellular | 2.4.1.227 | spq:SPAB_00162 | 9847135
UDP-N-acetyl-D-glucosamine:N-acetyl-alpha-D-muramyl(oyl-L-Ala-gamma-D-Glu-L-Lys-D-Ala-D-Ala)-diphosphoundecaprenol 4-beta-N-acetylglucosaminlytransferase | N-[(4R)-4-({N-[(2R)-2-{[(2R,3R,4R,5S,6R)-3-acetamido-5-hydroxy-6-(hydroxymethyl)-2-({[({[(2Z,6Z,10Z,14Z,18Z,22Z,26Z,30Z,34E,38E)-3,7,11,15,19,23,27,31,35,39,43-undecamethyltetratetraconta-2,6,10,14,18,22,26,30,34,38,42-undecaen-1-yl]oxy}phosphinato)oxy]phosphinato}oxy)tetrahydro-2H-pyran-4-yl]oxy}propanoyl]-L-alanyl}amino)-4-carboxylatobutanoyl]-6-azaniumyl-L-norleucyl-N-[(1R)-1-carboxylatoethyl]-D-alaninamide + uridine 5'-[3-(acetamido-2-deoxy-alpha-D-glucopyranosyl) diphosphate] ⇌ N-[(4R)-4-({N-[(2R)-2-{[(2R,3R,4R,5S,6R)-3-acetamido-5-{[(2S,3R,4R,5S,6R)-3-acetamido-4,5-dihydroxy-6-(hydroxymethyl)tetrahydro-2H-pyran-2-yl]oxy}-6-(hydroxymethyl)-2-({[({[(2Z,6Z,10Z,14Z,18Z,22Z,26Z,30Z,34E,38E)-3,7,11,15,19,23,27,31,35,39,43-undecamethyltetratetraconta-2,6,10,14,18,22,26,30,34,38,42-undecaen-1-yl]oxy}phosphinato)oxy]phosphinato}oxy)tetrahydro-2H-pyran-4-yl]oxy}propanoyl]-L-alanyl}amino)-4-carboxylatobutanoyl]-6-azaniumyl-L-norleucyl-N-[(1R)-1-carboxylatoethyl]-D-alaninamide + uridine 5'-(trihydrogen diphosphate) | intracellular | 2.4.1.227 | spq:SPAB_00162 | 9847135
undecaprenyl-diphosphate phosphohydrolase | (2Z,6Z,10Z,14Z,18Z,22Z,26Z,30Z,34E,38E)-3,7,11,15,19,23,27,31,35,39,43-undecamethyltetratetraconta-2,6,10,14,18,22,26,30,34,38,42-undecaen-1-yl trihydrogen diphosphate + H2O ⇌ ditrans,octacis-undecaprenyl phosphate + phosphate + 2 protium(1+) | intracellular | 3.6.1.27 | spq:SPAB_04000 | 9847135
Phosphoenolpyruvate:UDP-N-acetyl-D-glucosamine 1-carboxyvinyl-transferase | phosphoenolpyruvic acid + uridine 5'-[3-(acetamido-2-deoxy-alpha-D-glucopyranosyl) diphosphate] ⇌ uridine 5'-{3-[2-acetamido-3-O-(1-carboxylatoethenyl)-2-deoxy-D-glucopyranosyl] diphosphate} + phosphate | intracellular | 2.5.1.7 | spq:SPAB_04124 | 9847135
UDP-N-acetylmuramate:NADP+ oxidoreductase | uridine 5'-(3-{2-acetylamino-3-O-[(R)-1-carboxylatoethyl]-2-deoxy-D-glucopyranosyl} diphosphate) + adenosine 5'-{3-[1-(3-carbamoylpyridinio)-1,4-anhydro-D-ribitol-5-yl] diphosphate} ⇌ uridine 5'-{3-[2-acetamido-3-O-(1-carboxylatoethenyl)-2-deoxy-D-glucopyranosyl] diphosphate} + adenosine 5'-{3-[1-(3-carbamoyl-1,4-dihydropyridin-1-yl)-1,4-anhydro-D-ribitol-5-yl] diphosphate} + H(+) | intracellular | 1.1.1.158 | spq:SPAB_05124 | 9847135
UDP-N-acetylmuramate:NADP+ oxidoreductase | uridine 5'-{3-[2-acetamido-3-O-(1-carboxylatoethenyl)-2-deoxy-D-glucopyranosyl] diphosphate} + 2'-O-phosphonatoadenosine 5'-{3-[1-(3-carbamoyl-1,4-dihydropyridin-1-yl)-1,4-anhydro-D-ribitol-5-yl] diphosphate} + H(+) ⇌ uridine 5'-(3-{2-acetylamino-3-O-[(R)-1-carboxylatoethyl]-2-deoxy-D-glucopyranosyl} diphosphate) + 2'-O-phosphonatoadenosine 5'-{3-[1-(3-carbamoylpyridinio)-1,4-anhydro-D-ribitol-5-yl] diphosphate} | intracellular | 1.1.1.158 | spq:SPAB_05124 or GCXI-5291 | 9847135

Subsystem: Peptidoglycan biosynthesis